# Cardiolipin Biosynthesis CL(22:5(4Z,7Z,10Z,13Z,16Z)/16:1(9Z)/22:5(4Z,7Z,10Z,13Z,16Z)/22:6(4Z,7Z,10Z,13Z,16Z,19Z)) (SMP0029853, PW030730)

Organism: Homo sapiens
Category: Metabolic

## Reactions
1. NADH + Dihydroxyacetone phosphate + Hydrogen Ion => NAD + Glycerol 3-phosphate; catalyst: Glycerol-3-phosphate dehydrogenase [NAD(+)], cytoplasmic (GPD1)
2. Osbondoyl-CoA + Glycerol 3-phosphate => Coenzyme A + LPA(22:5(4Z,7Z,10Z,13Z,16Z)/0:0); catalyst: Glycerol-3-phosphate acyltransferase 1, mitochondrial (GPAM)
3. LPA(22:5(4Z,7Z,10Z,13Z,16Z)/0:0) + Palmitoleyl-CoA => Coenzyme A + PA(22:5(4Z,7Z,10Z,13Z,16Z)/16:1(9Z)); catalyst: 1-acyl-sn-glycerol-3-phosphate acyltransferase epsilon (AGPAT5)
4. Cytidine triphosphate + PA(22:5(4Z,7Z,10Z,13Z,16Z)/16:1(9Z)) => CDP-DG(22:5(4Z,7Z,10Z,13Z,16Z)/16:1(9Z)) + Pyrophosphate; catalyst: Phosphatidate cytidylyltransferase 2 (CDS2); EC 2.7.7.41
5. CDP-DG(22:5(4Z,7Z,10Z,13Z,16Z)/16:1(9Z)) + Glycerol 3-phosphate => Cytidine monophosphate + PGP(22:5(4Z,7Z,10Z,13Z,16Z)/16:1(9Z)); catalyst: CDP-diacylglycerol--glycerol-3-phosphate 3-phosphatidyltransferase, mitochondrial (PGS1); EC 2.7.8.5
6. Water + PGP(22:5(4Z,7Z,10Z,13Z,16Z)/16:1(9Z)) => PG(22:5(4Z,7Z,10Z,13Z,16Z)/16:1(9Z)) + Phosphate; catalyst: Phosphatidylglycerophosphatase and protein-tyrosine phosphatase 1 (PTPMT1)
7. PG(22:5(4Z,7Z,10Z,13Z,16Z)/16:1(9Z)) + CDP-DG(22:5(4Z,7Z,10Z,13Z,16Z)/22:6(4Z,7Z,10Z,13Z,16Z,19Z)) => Cytidine monophosphate + CL(22:5(4Z,7Z,10Z,13Z,16Z)/16:1(9Z)/22:5(4Z,7Z,10Z,13Z,16Z)/22:6(4Z,7Z,10Z,13Z,16Z,19Z)); catalyst: Cardiolipin synthase (CRLS1)

## Linked pathways
Glycolysis via Dihydroxyacetone phosphate

## Proteins
Phosphatidate cytidylyltransferase 2 (CDS2, O95674); Cardiolipin synthase (CRLS1, Q9UJA2); CDP-diacylglycerol--glycerol-3-phosphate 3-phosphatidyltransferase, mitochondrial (PGS1, Q32NB8); Glycerol-3-phosphate acyltransferase 1, mitochondrial (GPAM, Q9HCL2); Glycerol-3-phosphate dehydrogenase [NAD(+)], cytoplasmic (GPD1, P21695); Phosphatidylglycerophosphatase and protein-tyrosine phosphatase 1 (PTPMT1, Q8WUK0); 1-acyl-sn-glycerol-3-phosphate acyltransferase epsilon (AGPAT5, Q9NUQ2)

## Metabolites
CDP-DG(22:5(4Z,7Z,10Z,13Z,16Z)/16:1(9Z)); CDP-DG(22:5(4Z,7Z,10Z,13Z,16Z)/22:6(4Z,7Z,10Z,13Z,16Z,19Z)); CL(22:5(4Z,7Z,10Z,13Z,16Z)/16:1(9Z)/22:5(4Z,7Z,10Z,13Z,16Z)/22:6(4Z,7Z,10Z,13Z,16Z,19Z)); Coenzyme A; Cytidine monophosphate; Cytidine triphosphate; Dihydroxyacetone phosphate; Glycerol 3-phosphate; Hydrogen Ion; LPA(22:5(4Z,7Z,10Z,13Z,16Z)/0:0); NAD; NADH; Osbondoyl-CoA; PA(22:5(4Z,7Z,10Z,13Z,16Z)/16:1(9Z)); PG(22:5(4Z,7Z,10Z,13Z,16Z)/16:1(9Z)); PGP(22:5(4Z,7Z,10Z,13Z,16Z)/16:1(9Z)); Palmitoleyl-CoA; Phosphate; Pyrophosphate; Water

## Summary
Cardiolipin (CL) is an important component of the inner mitochondrial membrane where it constitutes about 20% of the total lipid composition. It is essential for the optimal function of numerous enzymes that are involved in mitochondrial energy metabolism. (Wikipedia) Cardiolipin biosynthesis occurs mainly in the mitochondria, but there also exists an alternative synthesis route for CDP-diacylglycerol that takes place in the endoplasmic reticulum. This second route may supplement this pathway. All membrane-localized enzymes are coloured dark green in the image. First, dihydroxyacetone phosphate (or glycerone phosphate) from glycolysis is used by the cytosolic enzyme glycerol-3-phosphate dehydrogenase [NAD(+)] to synthesize sn-glycerol 3-phosphate. Second, the mitochondrial outer membrane enzyme glycerol-3-phosphate acyltransferase esterifies an acyl-group to the sn-1 position of sn-glycerol 3-phosphate to form 1-acyl-sn-glycerol 3-phosphate (lysophosphatidic acid or LPA). Third, the enzyme 1-acyl-sn-glycerol-3-phosphate acyltransferase converts LPA into phosphatidic acid (PA or 1,2-diacyl-sn-glycerol 3-phosphate) by esterifying an acyl-group to the sn-2 position of the glycerol backbone. PA is then transferred to the inner mitochondrial membrane to continue cardiolipin synthesis. Fourth, magnesium-dependent phosphatidate cytidylyltransferase catalyzes the conversion of PA into CDP-diacylglycerol. Fifth, CDP-diacylglycerol--glycerol-3-phosphate 3-phosphatidyltransferase synthesizes phosphatidylglycerophosphate (PGP). Sixth, phosphatidylglycerophosphatase and protein-tyrosine phosphatase dephosphorylates PGP to form phosphatidylglycerol (PG). Last, cardiolipin synthase catalyzes the synthesis of cardiolipin by transferring a phosphatidyl group from a second CDP-diacylglycerol to PG. It requires a divalent metal cation cofactor.

## References
PMID 16678169, PMID 21173190, PMID 22409430, PMID 18238778, PMID 16460752, PMID 24549054, PMID 7772607, PMID 14702039, PMID 17974005